A KEGG organism pathway
Organism: Pelecanus crispus (Dalmatian pelican) (Eukaryotes > Animals > Birds > other Neoaves) (part 9 of 11)
Derived from the reference map by orthology, which does not show that the pathway is active here.

## Further reactions
* D-Tagatose 6-phosphate <=> D-Tagatose 1,6-bisphosphate. D-Tagatose 6-phosphate + ATP <=> D-Tagatose 1,6-bisphosphate + ADP (R03236, EC 2.7.1.11). Catalysed by 6-phosphofructokinase 1: PFKP, PFKL.
* D-Tagatose 6-phosphate <=> D-Tagatose 1,6-bisphosphate. CTP + D-Tagatose 6-phosphate <=> CDP + D-Tagatose 1,6-bisphosphate (R03237, EC 2.7.1.11). Catalysed by 6-phosphofructokinase 1: PFKP, PFKL.
* D-Tagatose 6-phosphate <=> D-Tagatose 1,6-bisphosphate. UTP + D-Tagatose 6-phosphate <=> UDP + D-Tagatose 1,6-bisphosphate (R03238, EC 2.7.1.11). Catalysed by 6-phosphofructokinase 1: PFKP, PFKL.
* D-Tagatose 6-phosphate <=> D-Tagatose 1,6-bisphosphate. ITP + D-Tagatose 6-phosphate <=> IDP + D-Tagatose 1,6-bisphosphate (R03239, EC 2.7.1.11). Catalysed by 6-phosphofructokinase 1: PFKP, PFKL.
* D-myo-Inositol 1,4,5-trisphosphate <=> 1D-myo-Inositol 1,4-bisphosphate. D-myo-Inositol 1,4,5-trisphosphate + H2O <=> 1D-myo-Inositol 1,4-bisphosphate + Orthophosphate (R03394, EC 3.1.3.56). Catalysed by inositol polyphosphate 5-phosphatase INPP5J/K: INPP5K, INPP5J.
* myo-Inositol 4-phosphate <=> myo-Inositol. myo-Inositol 4-phosphate + H2O <=> myo-Inositol + Orthophosphate (R01186, EC 3.1.3.25). Catalysed by myo-inositol-1(or 4)-monophosphatase: IMPA2, IMPA1.
* D-myo-Inositol 1,4,5-trisphosphate <=> 1D-myo-Inositol 1,3,4,5-tetrakisphosphate. 1D-myo-Inositol 1,3,4,5-tetrakisphosphate + H2O <=> D-myo-Inositol 1,4,5-trisphosphate + Orthophosphate (R03434, EC 3.1.3.62). Catalysed by multiple inositol-polyphosphate phosphatase / 2,3-bisphosphoglycerate 3-phosphatase: MINPP1.
* 1D-myo-Inositol 1,3,4,5-tetrakisphosphate <=> 1D-myo-Inositol 1,3,4-trisphosphate. ATP + 1D-myo-Inositol 1,3,4-trisphosphate <=> ADP + 1D-myo-Inositol 1,3,4,5-tetrakisphosphate (R03428, EC 2.7.1.159). Catalysed by inositol-1,3,4-trisphosphate 5/6-kinase / inositol-tetrakisphosphate 1-kinase: ITPK1.
* D-myo-Inositol 1,4,5-trisphosphate <=> 1D-myo-Inositol 1,4,5,6-tetrakisphosphate. ATP + D-myo-Inositol 1,4,5-trisphosphate <=> ADP + 1D-myo-Inositol 1,4,5,6-tetrakisphosphate (R05800, EC 2.7.1.151). Catalysed by inositol-polyphosphate multikinase: IPMK.
* 1D-myo-Inositol 1,4,5,6-tetrakisphosphate <=> 1D-myo-Inositol 1,3,4,5,6-pentakisphosphate. ATP + 1D-myo-Inositol 1,4,5,6-tetrakisphosphate <=> ADP + 1D-myo-Inositol 1,3,4,5,6-pentakisphosphate (R05801, EC 2.7.1.151). Catalysed by inositol-polyphosphate multikinase: IPMK.
* 4-Aminobutyraldehyde <=> 4-Aminobutanoate. 4-Aminobutyraldehyde + NADP+ + H2O <=> 4-Aminobutanoate + NADPH + H+ (R01986, EC 1.2.1.3). Catalysed by aldehyde dehydrogenase (NAD+): ALDH2, 104029134; aldehyde dehydrogenase family 9 member A1: ALDH9A1; aldehyde dehydrogenase family 7 member A1: ALDH7A1.
* 4-Aminobutyraldehyde <=> 4-Aminobutanoate. 4-Aminobutyraldehyde + NAD+ + H2O <=> 4-Aminobutanoate + NADH + H+ (R02549, EC 1.2.1.3). Catalysed by aldehyde dehydrogenase (NAD+): ALDH2, 104029134; aldehyde dehydrogenase family 9 member A1: ALDH9A1; aldehyde dehydrogenase family 7 member A1: ALDH7A1.
* N-Methylputrescine <=> 1-Methylpyrrolinium. N-Methylputrescine + Oxygen + H+ <=> 1-Methylpyrrolinium + Hydrogen peroxide + Ammonia (R04027, EC 1.4.3.21). Catalysed by primary-amine oxidase: 104024216, 104031261, 104039084.
* Putrescine <=> N-Acetylputrescine. Acetyl-CoA + Putrescine <=> CoA + N-Acetylputrescine (R01154, EC 2.3.1.57). Catalysed by diamine N-acetyltransferase: SAT1 (104025960).
* Spermidine <=> Spermine. S-Adenosylmethioninamine + Spermidine <=> 5'-Methylthioadenosine + Spermine (R02869, EC 2.5.1.22). Catalysed by spermine synthase: SMS (104030714).
* 5-Hydroxy-L-tryptophan <=> 5-Hydroxy-N-formylkynurenine. 5-Hydroxy-L-tryptophan + Oxygen <=> 5-Hydroxy-N-formylkynurenine (R02702, EC 1.13.11.52). Catalysed by indoleamine 2,3-dioxygenase: 104023850.
* L-Noradrenaline <=> 3,4-Dihydroxymandelaldehyde. L-Noradrenaline + H2O + Oxygen <=> 3,4-Dihydroxymandelaldehyde + Ammonia + Hydrogen peroxide (R02532, EC 1.4.3.4). Catalysed by monoamine oxidase: 104035456, 104035466.
* 3,4-Dihydroxymandelaldehyde <=> L-Adrenaline. L-Adrenaline + H2O + Oxygen <=> 3,4-Dihydroxymandelaldehyde + Methylamine + Hydrogen peroxide (R02919, EC 1.4.3.4). Catalysed by monoamine oxidase: 104035456, 104035466.
* L-Adrenaline <=> L-Metanephrine. S-Adenosyl-L-methionine + L-Adrenaline <=> S-Adenosyl-L-homocysteine + L-Metanephrine (R02920, EC 2.1.1.6). Catalysed by catechol O-methyltransferase: COMT.
* L-Metanephrine <=> 3-Methoxy-4-hydroxyphenylglycolaldehyde. L-Metanephrine + H2O + Oxygen <=> 3-Methoxy-4-hydroxyphenylglycolaldehyde + Hydrogen peroxide + Methylamine (R04894, EC 1.4.3.4). Catalysed by monoamine oxidase: 104035456, 104035466.
* 3-Methoxy-4-hydroxyphenylglycolaldehyde <=> 3-Methoxy-4-hydroxymandelate. 3-Methoxy-4-hydroxyphenylglycolaldehyde + NAD+ + H2O <=> 3-Methoxy-4-hydroxymandelate + NADH + H+ (R04891, EC 1.2.1.5). Catalysed by aldehyde dehydrogenase (NAD(P)+): 104035968.
* 3-Methoxy-4-hydroxyphenylglycolaldehyde <=> 3-Methoxy-4-hydroxymandelate. 3-Methoxy-4-hydroxyphenylglycolaldehyde + NADP+ + H2O <=> 3-Methoxy-4-hydroxymandelate + NADPH + H+ (R04892, EC 1.2.1.5). Catalysed by aldehyde dehydrogenase (NAD(P)+): 104035968.
* 3,4-Dihydroxymandelaldehyde <=> 3,4-Dihydroxyphenylethyleneglycol. 3,4-Dihydroxyphenylethyleneglycol + NAD+ <=> 3,4-Dihydroxymandelaldehyde + NADH + H+ (R04880, EC 1.1.1.1). Catalysed by S-(hydroxymethyl)glutathione dehydrogenase / alcohol dehydrogenase: 104030471; alcohol dehydrogenase 1/7: 104024090, 104025147.
* 3,4-Dihydroxyphenylethyleneglycol <=> 3-Methoxy-4-hydroxyphenylethyleneglycol. S-Adenosyl-L-methionine + 3,4-Dihydroxyphenylethyleneglycol <=> S-Adenosyl-L-homocysteine + 3-Methoxy-4-hydroxyphenylethyleneglycol (R04881, EC 2.1.1.6). Catalysed by catechol O-methyltransferase: COMT.
* 3,4-Dihydroxymandelaldehyde <=> 3,4-Dihydroxymandelate. 3,4-Dihydroxymandelaldehyde + NAD+ + H2O <=> 3,4-Dihydroxymandelate + NADH + H+ (R04882, EC 1.2.1.5). Catalysed by aldehyde dehydrogenase (NAD(P)+): 104035968.
* 3,4-Dihydroxymandelate <=> 3-Methoxy-4-hydroxymandelate. S-Adenosyl-L-methionine + 3,4-Dihydroxymandelate <=> S-Adenosyl-L-homocysteine + 3-Methoxy-4-hydroxymandelate (R04887, EC 2.1.1.6). Catalysed by catechol O-methyltransferase: COMT.
* 3,4-Dihydroxymandelaldehyde <=> 3,4-Dihydroxymandelate. 3,4-Dihydroxymandelaldehyde + NADP+ + H2O <=> 3,4-Dihydroxymandelate + NADPH + H+ (R04883, EC 1.2.1.5). Catalysed by aldehyde dehydrogenase (NAD(P)+): 104035968.
* L-Noradrenaline <=> L-Normetanephrine. S-Adenosyl-L-methionine + L-Noradrenaline <=> S-Adenosyl-L-homocysteine + L-Normetanephrine (R02534, EC 2.1.1.6). Catalysed by catechol O-methyltransferase: COMT.
* L-Normetanephrine <=> 3-Methoxy-4-hydroxyphenylglycolaldehyde. L-Normetanephrine + H2O + Oxygen <=> 3-Methoxy-4-hydroxyphenylglycolaldehyde + Ammonia + Hydrogen peroxide (R04893, EC 1.4.3.4). Catalysed by monoamine oxidase: 104035456, 104035466.
* 3'-Phosphoadenylyl sulfate <=> Adenylyl sulfate. 3'-Phosphoadenylyl sulfate + H2O <=> Adenylyl sulfate + Orthophosphate (R00508, EC 3.1.3.7). Catalysed by 3'(2'), 5'-bisphosphate nucleotidase: BPNT1 (104033406); Golgi-resident PAP phosphatase: BPNT2 (104029681).
* D-Galactose <=> Galactitol. D-Galactose + NADH + H+ <=> Galactitol + NAD+ (R01093, EC 1.1.1.21). Catalysed by aldehyde reductase: 104026696, 104028672, 104033296, 104038548.
* D-Galactose <=> Galactitol. D-Galactose + NADPH + H+ <=> Galactitol + NADP+ (R01095, EC 1.1.1.21). Catalysed by aldehyde reductase: 104026696, 104028672, 104033296, 104038548.
* UDP-alpha-D-galactose <=> Lactose. UDP-alpha-D-galactose + D-Glucose <=> UDP + Lactose (R00503, EC 2.4.1.22). Catalysed by beta-1,4-galactosyltransferase 1: B4GALT1; beta-1,4-galactosyltransferase 2: B4GALT2.
* Lactose <=> alpha-D-Glucose + D-Galactose. Lactose + H2O <=> alpha-D-Glucose + D-Galactose (R01678, EC 3.2.1.108, 3.2.1.23). Catalysed by lactase-phlorizin hydrolase: LCT (104026793); beta-galactosidase: GLB1.
* Raffinose <=> Sucrose. Raffinose + H2O <=> D-Galactose + Sucrose (R01103, EC 3.2.1.22). Catalysed by alpha-galactosidase: GLA (104024749).
* Melibiose <=> D-Glucose. Melibiose + H2O <=> D-Galactose + D-Glucose (R01101, EC 3.2.1.22). Catalysed by alpha-galactosidase: GLA.
* D-Gal alpha 1->6D-Gal alpha 1->6D-Glucose <=> D-Galactose. D-Gal alpha 1->6D-Gal alpha 1->6D-Glucose + H2O <=> D-Galactose + Melibiose (R05549, EC 3.2.1.22). Catalysed by alpha-galactosidase: GLA.
* Raffinose <=> Stachyose. Stachyose + H2O <=> Raffinose + D-Galactose (R03634, EC 3.2.1.22). Catalysed by alpha-galactosidase: GLA.
* 1-Alkyl-2-acylglycerol <=> 1-Alkyl-2-acylglycerophosphoethanolamine. CDP-ethanolamine + 1-Alkyl-2-acylglycerol <=> CMP + 1-Alkyl-2-acylglycerophosphoethanolamine (R06364, EC 2.7.8.1). Catalysed by ethanolaminephosphotransferase: 104033202; choline/ethanolamine phosphotransferase: CEPT1.
* sn-Glycerol 3-phosphate <=> Glycerone phosphate. sn-Glycerol 3-phosphate + NAD+ <=> Glycerone phosphate + NADH + H+ (R00842, EC 1.1.1.8). Catalysed by glycerol-3-phosphate dehydrogenase (NAD+): GPD1 (104025323), GPD1L (104025343), 104032890.
* sn-Glycerol 3-phosphate <=> Glycerol. ATP + Glycerol <=> ADP + sn-Glycerol 3-phosphate (R00847, EC 2.7.1.30). Catalysed by glycerol kinase: GK (104025056).
* Acylglycerone phosphate <=> O-Alkylglycerone phosphate. Acylglycerone phosphate + Long-chain alcohol <=> O-Alkylglycerone phosphate + Long-chain acid anion (R04311, EC 2.5.1.26). Catalysed by alkyldihydroxyacetonephosphate synthase: AGPS (104031432).
* 1-Alkyl-2-acetyl-sn-glycerol <=> 2-Acetyl-1-alkyl-sn-glycero-3-phosphocholine. CDP-choline + 1-Alkyl-2-acetyl-sn-glycerol <=> CMP + 2-Acetyl-1-alkyl-sn-glycero-3-phosphocholine (R04321, EC 2.7.8.2). Catalysed by diacylglycerol cholinephosphotransferase: CHPT1; choline/ethanolamine phosphotransferase: CEPT1.
* 2-Acetyl-1-alkyl-sn-glycero-3-phosphocholine <=> 1-Organyl-2-lyso-sn-glycero-3-phosphocholine. Acetyl-CoA + 1-Organyl-2-lyso-sn-glycero-3-phosphocholine <=> CoA + 2-Acetyl-1-alkyl-sn-glycero-3-phosphocholine (R03437, EC 2.3.1.67). Catalysed by lysophosphatidylcholine acyltransferase / lyso-PAF acetyltransferase: LPCAT1 (104027351), LPCAT2 (104033089).
* 1-Organyl-2-lyso-sn-glycero-3-phosphocholine <=> 1-Radyl-2-acyl-sn-glycero-3-phosphocholine. Acyl-CoA + 1-Organyl-2-lyso-sn-glycero-3-phosphocholine <=> CoA + 1-Radyl-2-acyl-sn-glycero-3-phosphocholine (R03438, EC 2.3.1.23). Catalysed by lysophosphatidylcholine acyltransferase / lyso-PAF acetyltransferase: LPCAT1, LPCAT2.
* 1-Organyl-2-lyso-sn-glycero-3-phosphocholine <=> 1-Radyl-2-acyl-sn-glycero-3-phosphocholine. 1-Radyl-2-acyl-sn-glycero-3-phosphocholine + H2O <=> 1-Organyl-2-lyso-sn-glycero-3-phosphocholine + Carboxylate (R07387, EC 3.1.1.4). Catalysed by secretory phospholipase A2: PLA2G12A, PLA2G1B, 104026404, PLA2G10, 104026722, PLA2G12B; cytosolic phospholipase A2: 104029347, 104029348, 104029349, 104032096, 104035955, 104038944, PLA2G4F; calcium-independent phospholipase A2: PLA2G6.
* 2-Acetyl-1-alkyl-sn-glycero-3-phosphocholine <=> 1-Organyl-2-lyso-sn-glycero-3-phosphocholine. 2-Acetyl-1-alkyl-sn-glycero-3-phosphocholine + H2O <=> 1-Organyl-2-lyso-sn-glycero-3-phosphocholine + Acetate (R04452, EC 3.1.1.47). Catalysed by platelet-activating factor acetylhydrolase: PAFAH2 (104026512), PLA2G7 (104037387); platelet-activating factor acetylhydrolase IB subunit alpha: PAFAH1B1 (104034248); platelet-activating factor acetylhydrolase IB subunit beta/gamma: PAFAH1B2 (104025511).
* 1,2-Diacyl-sn-glycerol <=> Phosphatidate. ATP + 1,2-Diacyl-sn-glycerol <=> ADP + Phosphatidate (R02240, EC 2.7.1.107). Catalysed by diacylglycerol kinase (ATP): 104027136, DGKD (104028243), DGKE (104029198), DGKI (104029279), DGKQ (104032432), DGKZ (104036084).
* N-Acetyl-D-glucosamine 6-phosphate <=> D-Glucosamine 6-phosphate. N-Acetyl-D-glucosamine 6-phosphate + H2O <=> D-Glucosamine 6-phosphate + Acetate (R02059, EC 3.5.1.25). Catalysed by N-acetylglucosamine-6-phosphate deacetylase: AMDHD2 (104035111).
* cis-4-Hydroxy-D-proline <=> 1-Pyrroline-4-hydroxy-2-carboxylate. cis-4-Hydroxy-D-proline + Oxygen <=> 1-Pyrroline-4-hydroxy-2-carboxylate + Hydrogen peroxide (R04221, EC 1.4.3.3). Catalysed by D-amino-acid oxidase: DAO.
* 3-(Methylthio)propanoate <=> 1,2-Dihydroxy-5-(methylthio)pent-1-en-3-one. 1,2-Dihydroxy-5-(methylthio)pent-1-en-3-one + Oxygen <=> 3-(Methylthio)propanoate + Formate + CO (R07363, EC 1.13.11.53). Catalysed by 1,2-dihydroxy-3-keto-5-methylthiopentene dioxygenase: ADI1.
* Phytic acid <=> 1-Diphosinositol pentakisphosphate. ATP + Phytic acid <=> ADP + 1-Diphosinositol pentakisphosphate (R05799, EC 2.7.4.24). Catalysed by inositol-hexakisphosphate/diphosphoinositol-pentakisphosphate 1-kinase: PPIP5K1 (104033753), PPIP5K2 (104034844).
* 1-Diphosinositol pentakisphosphate <=> 1D-myo-Inositol 1,5-bis(diphosphate) 2,3,4,6-tetrakisphosphate. ATP + 1-Diphosinositol pentakisphosphate <=> ADP + 1D-myo-Inositol 1,5-bis(diphosphate) 2,3,4,6-tetrakisphosphate (R10548, EC 2.7.4.21). Catalysed by inositol-hexakisphosphate 5-kinase: IP6K3 (104025606), IP6K2 (104025726), 104028472, IP6K1 (104035035).
* Phytic acid <=> 5-PP-InsP5. ATP + Phytic acid <=> ADP + 5-PP-InsP5 (R09087, EC 2.7.4.21). Catalysed by inositol-hexakisphosphate 5-kinase: IP6K3, IP6K2, 104028472, IP6K1.
* 5-PP-InsP5 <=> 1D-myo-Inositol 1,5-bis(diphosphate) 2,3,4,6-tetrakisphosphate. ATP + 5-PP-InsP5 <=> ADP + 1D-myo-Inositol 1,5-bis(diphosphate) 2,3,4,6-tetrakisphosphate (R08964, EC 2.7.4.24). Catalysed by inositol-hexakisphosphate/diphosphoinositol-pentakisphosphate 1-kinase: PPIP5K1, PPIP5K2.
* Calcidiol <=> Secalciferol. Calcidiol + 2 Reduced adrenal ferredoxin + 2 H+ + Oxygen <=> Secalciferol + 2 Oxidized adrenal ferredoxin + H2O (R09516, EC 1.14.15.16). Catalysed by vitamin D3 24-hydroxylase: CYP24A1 (104024392).
* Calcitriol <=> Calcitetrol. Calcitriol + 2 Reduced adrenal ferredoxin + 2 H+ + Oxygen <=> Calcitetrol + 2 Oxidized adrenal ferredoxin + H2O (R09515, EC 1.14.15.16). Catalysed by vitamin D3 24-hydroxylase: CYP24A1.
* 1-Acylglycerol <=> 1-Acyl-sn-glycerol 3-phosphate. ATP + 1-Acylglycerol <=> ADP + 1-Acyl-sn-glycerol 3-phosphate (R02757, EC 2.7.1.94). Catalysed by acylglycerol kinase: AGK (104028927).
* 1-Acylglycerol <=> 1,2-Diacyl-sn-glycerol. Acyl-CoA + 1-Acylglycerol <=> CoA + 1,2-Diacyl-sn-glycerol (R03755, EC 2.3.1.22). Catalysed by 2-acylglycerol O-acyltransferase 2: MOGAT2 (104032238); 2-acylglycerol O-acyltransferase 1: MOGAT1 (104024697).
* 1-Acylglycerol <=> 1,2-Diacyl-sn-glycerol. 2,3-Dehydroacyl-CoA + 1-Acylglycerol <=> CoA + 1,2-Diacyl-sn-glycerol (R03756, EC 2.3.1.22). Catalysed by 2-acylglycerol O-acyltransferase 2: MOGAT2; 2-acylglycerol O-acyltransferase 1: MOGAT1.
* Lactosylceramide <=> Globotriaosylceramide. H2O + Globotriaosylceramide <=> D-Galactose + Lactosylceramide (R05961, EC 3.2.1.22). Catalysed by alpha-galactosidase: GLA.
* Globotriaosylceramide <=> Globoside. H2O + Globoside <=> N-Acetyl-D-galactosamine + Globotriaosylceramide (R05963, EC 3.2.1.52). Catalysed by hexosaminidase: HEXB, HEXA.
* Globoside <=> Galactosylgloboside. UDP-D-galactose + Globoside <=> UDP + Galactosylgloboside (R05964, EC 2.4.1.-). Catalysed by beta-1,3-galactosyltransferase 5: B3GALT5.
* Galactosylgloboside <=> Monosialylgalactosylgloboside. CMP-N-acetylneuraminate + Galactosylgloboside <=> CMP + Monosialylgalactosylgloboside (R05967, EC 2.4.3.2). Catalysed by beta-galactoside alpha-2,3-sialyltransferase (sialyltransferase 4A): ST3GAL1; beta-galactoside alpha-2,3-sialyltransferase (sialyltransferase 4B): ST3GAL2.
* Monosialylgalactosylgloboside <=> V3(NeuAc)2-Gb5Cer. Monosialylgalactosylgloboside + CMP-N-acetylneuraminate <=> V3(NeuAc)2-Gb5Cer + CMP (R13175, EC 2.4.3.8). Catalysed by alpha-N-acetylneuraminate alpha-2,8-sialyltransferase (sialyltransferase 8A): ST8SIA1.
* Globoside <=> IV4-alpha-Gal-Gb4Cer. UDP-D-galactose + Globoside <=> UDP + IV4-alpha-Gal-Gb4Cer (R11376, EC 2.4.1.228). Catalysed by lactosylceramide 4-alpha-galactosyltransferase: A4GALT, 104037741.
* IV4-alpha-Gal-Gb4Cer <=> NORint. UDP-N-acetyl-D-galactosamine + IV4-alpha-Gal-Gb4Cer <=> UDP + NORint (R11379, EC 2.4.1.79). Catalysed by galactosylgalactosylglucosylceramide beta-D-acetylgalactosaminyltransferase: B3GALNT1.
* NORint <=> NOR2 antigen. UDP-D-galactose + NORint <=> UDP + NOR2 antigen (R11377, EC 2.4.1.228). Catalysed by lactosylceramide 4-alpha-galactosyltransferase: A4GALT, 104037741.
* GM1 <=> GD1a. CMP-N-acetylneuraminate + GM1 <=> CMP + GD1a (R05942, EC 2.4.3.2). Catalysed by beta-galactoside alpha-2,3-sialyltransferase (sialyltransferase 4A): ST3GAL1; beta-galactoside alpha-2,3-sialyltransferase (sialyltransferase 4B): ST3GAL2.
* GD1a <=> GT1a. CMP-N-acetylneuraminate + GD1a <=> CMP + GT1a (R05943, EC 2.4.3.-). Catalysed by alpha-N-acetyl-neuraminate alpha-2,8-sialyltransferase (sialyltransferase 8E): ST8SIA5.
* GM2 <=> GM1. GM1 + H2O <=> GM2 + D-Galactose (R06010, EC 3.2.1.23). Catalysed by beta-galactosidase: GLB1.
* GM3 <=> GM2. GM2 + H2O <=> GM3 + N-Acetyl-D-galactosamine (R06004, EC 3.2.1.52). Catalysed by hexosaminidase: HEXB, HEXA.
* GD1b <=> GT1b. CMP-N-acetylneuraminate + GD1b <=> CMP + GT1b (R05949, EC 2.4.3.2). Catalysed by beta-galactoside alpha-2,3-sialyltransferase (sialyltransferase 4A): ST3GAL1; beta-galactoside alpha-2,3-sialyltransferase (sialyltransferase 4B): ST3GAL2.
* GT1b <=> GQ1b. CMP-N-acetylneuraminate + GT1b <=> CMP + GQ1b (R05950, EC 2.4.99.-). Catalysed by alpha-N-acetyl-neuraminate alpha-2,8-sialyltransferase (sialyltransferase 8E): ST8SIA5.
* Choline phosphate <=> Choline. Choline phosphate + H2O <=> Choline + Orthophosphate (R06871, EC 3.1.3.75). Catalysed by phosphoethanolamine/phosphocholine phosphatase: PHOSPHO1 (104027730).
* Phosphatidylethanolamine <=> Phosphatidate. Phosphatidylethanolamine + H2O <=> Ethanolamine + Phosphatidate (R02051, EC 3.1.4.4). Catalysed by phospholipase D1/2: PLD1; phospholipase D3/4: PLD4, PLD3.
* Phosphatidylethanolamine <=> Phosphatidylserine. Phosphatidylethanolamine + L-Serine <=> Phosphatidylserine + Ethanolamine (R07376, EC 2.7.8.29). Catalysed by phosphatidylserine synthase 2: PTDSS2 (104037049).
* CDP-diacylglycerol <=> Phosphatidylglycerophosphate. CDP-diacylglycerol + sn-Glycerol 3-phosphate <=> CMP + Phosphatidylglycerophosphate (R01801, EC 2.7.8.5). Catalysed by CDP-diacylglycerol---glycerol-3-phosphate 3-phosphatidyltransferase: PGS1 (104025126).
* CDP-diacylglycerol + Phosphatidylglycerol <=> Cardiolipin. Phosphatidylglycerol + CDP-diacylglycerol <=> Cardiolipin + CMP (R02030, EC 2.7.8.41). Catalysed by cardiolipin synthase (CMP-forming): CRLS1 (104025361).
* D-Glucose 6-phosphate <=> D-Glucose. ATP + D-Glucose <=> ADP + D-Glucose 6-phosphate (R00299, EC 2.7.1.1). Catalysed by hexokinase: HK2, HK1, HKDC1.
* D-Glucose 6-phosphate <=> D-Glucose. D-Glucose 6-phosphate + H2O <=> D-Glucose + Orthophosphate (R00303, EC 3.1.3.9). Catalysed by glucose-6-phosphatase: 104027975.
* D-Glucose 6-phosphate <=> D-Fructose 6-phosphate (R00771, EC 5.3.1.9). Catalysed by glucose-6-phosphate isomerase: GPI.
* D-Ornithine <=> 5-Amino-2-oxopentanoic acid. D-Ornithine + H2O + Oxygen <=> 5-Amino-2-oxopentanoic acid + Ammonia + Hydrogen peroxide (R02457, EC 1.4.3.3). Catalysed by D-amino-acid oxidase: DAO.
* Lactosylceramide <=> Glucosylceramide. Lactosylceramide + H2O <=> Glucosylceramide + D-Galactose (R03355, EC 3.2.1.23). Catalysed by beta-galactosidase: GLB1.
* Asialo-GM1 <=> GM1b. CMP-N-acetylneuraminate + Asialo-GM1 <=> CMP + GM1b (R05957, EC 2.4.3.2). Catalysed by beta-galactoside alpha-2,3-sialyltransferase (sialyltransferase 4A): ST3GAL1; beta-galactoside alpha-2,3-sialyltransferase (sialyltransferase 4B): ST3GAL2.
* GM1b <=> GD1c. CMP-N-acetylneuraminate + GM1b <=> CMP + GD1c (R05958). Catalysed by alpha-N-acetyl-neuraminate alpha-2,8-sialyltransferase (sialyltransferase 8E): ST8SIA5.
* Lactosylceramide <=> Lactosylceramide sulfate. 3'-Phosphoadenylyl sulfate + Lactosylceramide <=> Adenosine 3',5'-bisphosphate + Lactosylceramide sulfate (R12960, EC 2.8.2.11). Catalysed by galactosylceramide sulfotransferase: GAL3ST1.
* Lactosylceramide sulfate <=> Gangliotriaosylceramide-II3 sulfate. Gangliotriaosylceramide-II3 sulfate + H2O <=> Lactosylceramide sulfate + N-Acetyl-D-galactosamine (R12963, EC 3.2.1.52). Catalysed by hexosaminidase: HEXB, HEXA.
* Lactosylceramide <=> Lactosylceramide sulfate. Lactosylceramide sulfate + H2O <=> Lactosylceramide + Sulfate (R12961, EC 3.1.6.8). Catalysed by arylsulfatase A: ARSA.
* Glutathione <=> Cys-Gly. Glutathione + H2O <=> Cys-Gly + L-Glutamate (R00494, EC 3.4.19.13). Catalysed by gamma-glutamyltranspeptidase / glutathione hydrolase: GGT7 (104027473); gamma-glutamyltranspeptidase / glutathione hydrolase / leukotriene-C4 hydrolase: GGT5 (104028826), GGT1 (104030711).
* Cys-Gly <=> Glycine + L-Cysteine. Cys-Gly + H2O <=> L-Cysteine + Glycine (R00899, EC 3.4.11.1). Catalysed by cytosol aminopeptidase: LAP3 (104025002).
* Glutathione <=> (5-L-Glutamyl)-L-amino acid. Glutathione + L-Amino acid <=> Cys-Gly + (5-L-Glutamyl)-L-amino acid (R01262, EC 2.3.2.2). Catalysed by gamma-glutamyltranspeptidase / glutathione hydrolase: GGT7; gamma-glutamyltranspeptidase / glutathione hydrolase / leukotriene-C4 hydrolase: GGT5, GGT1.
* Glutathione <=> R-S-Glutathione. RX + Glutathione <=> Halide + R-S-Glutathione (R03522, EC 2.5.1.18). Catalysed by glutathione S-transferase: 104024098, 104024359, 104025439, 104025549, 104025793, MGST1 (104026136), 104027166, 104027167, MGST3 (104033068), GSTO1 (104036169), MGST2 (104037430); prostaglandin-H2 D-isomerase / glutathione transferase: HPGDS (104027480); glutathione S-transferase kappa 1: GSTK1 (104029870); glutathione transferase: LANCL1 (104038942).
* R-S-Glutathione <=> R-S-Cysteinylglycine. R-S-Glutathione + H2O <=> R-S-Cysteinylglycine + L-Glutamate (R03916, EC 2.3.2.2). Catalysed by gamma-glutamyltranspeptidase / glutathione hydrolase: GGT7; gamma-glutamyltranspeptidase / glutathione hydrolase / leukotriene-C4 hydrolase: GGT5, GGT1.
* R-S-Cysteinylglycine <=> S-Substituted L-cysteine. R-S-Cysteinylglycine + H2O <=> S-Substituted L-cysteine + Glycine (R04951, EC 3.4.11.1). Catalysed by cytosol aminopeptidase: LAP3.
* Glutathione disulfide <=> Glutathione. 2 Glutathione + NADP+ <=> Glutathione disulfide + NADPH + H+ (R00115, EC 1.8.1.7). Catalysed by glutathione reductase (NADPH): GSR (104023862).
* Glutathione <=> 5-Oxoproline + Cys-Gly. Glutathione <=> Cys-Gly + 5-Oxoproline (R11861, EC 4.3.2.7). Catalysed by glutathione-specific gamma-glutamylcyclotransferase: CHAC2 (104025990), CHAC1 (104036904).
* Glutathione disulfide <=> Glutathione. Hydrogen peroxide + 2 Glutathione <=> Glutathione disulfide + 2 H2O (R00274, EC 1.11.1.9). Catalysed by glutathione peroxidase: GPX8 (104025875), GPX7 (104029770), GPX3 (104031978).
* Glutathione disulfide <=> Glutathione. Insulin + 2 Glutathione <=> Reduced insulin + Glutathione disulfide (R02824, EC 1.8.4.2). Catalysed by protein-disulfide reductase (glutathione): TXNDC12 (104025887).
* Glutathione disulfide <=> Glutathione. Lipid hydroperoxide + 2 Glutathione <=> Lipid + Glutathione disulfide + 2 H2O (R03167, EC 1.11.1.12). Catalysed by phospholipid-hydroperoxide glutathione peroxidase: GPX4 (104031556).
* Glutathione disulfide <=> Glutathione. Protein dithiol + Glutathione disulfide <=> Protein disulfide + 2 Glutathione (R03915, EC 1.8.4.2). Catalysed by protein-disulfide reductase (glutathione): TXNDC12.
* Glutathione disulfide <=> Glutathione. 2 Glutathione + ROOH <=> Glutathione disulfide + H2O + ROH (R12578, EC 1.11.1.27). Catalysed by peroxiredoxin 6: PRDX6.
* Lc4Cer <=> 3'-isoLM1. CMP-N-acetylneuraminate + Lc4Cer <=> CMP + 3'-isoLM1 (R06153, EC 2.4.3.6). Catalysed by N-acetyllactosaminide alpha-2,3-sialyltransferase (sialyltransferase 6): ST3GAL3 (104029583); beta-galactoside alpha-2,3-sialyltransferase (sialyltransferase 4C): ST3GAL4 (104038934).
* 3'-isoLM1 <=> Fuc-3'-isoLM1. GDP-L-fucose + 3'-isoLM1 <=> GDP + Fuc-3'-isoLM1 (R06165, EC 2.4.1.65). Catalysed by galactoside 3(4)-fucosyltransferase 3: 104039042.
* IV2Fuc-Lc4Cer <=> IV2Fuc,III4Fuc-Lc4Cer. GDP-L-fucose + IV2Fuc-Lc4Cer <=> GDP + IV2Fuc,III4Fuc-Lc4Cer (R06163, EC 2.4.1.65). Catalysed by galactoside 3(4)-fucosyltransferase 3: 104039042.
* IV2Fuc-Lc4Cer <=> Type IB glycolipid. UDP-D-galactose + IV2Fuc-Lc4Cer <=> UDP + Type IB glycolipid (R06168, EC 2.4.1.37). Catalysed by histo-blood group ABO system transferase: 104028332.
* Type IB glycolipid <=> BLeb glycolipid. GDP-L-fucose + Type IB glycolipid <=> GDP + BLeb glycolipid (R06164, EC 2.4.1.65). Catalysed by galactoside 3(4)-fucosyltransferase 3: 104039042.
* Paragloboside <=> nLc5Cer. UDP-N-acetyl-D-glucosamine + Paragloboside <=> UDP + nLc5Cer (R05975, EC 2.4.1.149). Catalysed by N-acetyllactosaminide beta-1,3-N-acetylglucosaminyltransferase: B3GNT2 (104030819); beta-1,3-N-acetylglucosaminyltransferase 3: B3GNT3 (104035360); beta-1,3-N-acetylglucosaminyltransferase 4: B3GNT4 (104031680).
* nLc5Cer <=> nLc6Cer. UDP-D-galactose + nLc5Cer <=> UDP + nLc6Cer (R06033, EC 2.4.1.-). Catalysed by beta-1,4-galactosyltransferase 1: B4GALT1; beta-1,4-galactosyltransferase 3: B4GALT3; beta-1,4-galactosyltransferase 4: B4GALT4.
* Type II B antigen <=> III3,IV2Fuca,IV3Gala-nLc4-Cer. Type II B antigen + GDP-L-fucose <=> III3,IV2Fuca,IV3Gala-nLc4-Cer + GDP (R13174, EC 2.4.1.65). Catalysed by galactoside 3(4)-fucosyltransferase 3: 104039042.
* IV2Fuc-nLc4Cer <=> Type II B antigen. UDP-D-galactose + IV2Fuc-nLc4Cer <=> UDP + Type II B antigen (R06029, EC 2.4.1.37). Catalysed by histo-blood group ABO system transferase: 104028332.
* IV2Fuc-nLc4Cer <=> III3,IV2Fuc-nLc4Cer. GDP-L-fucose + IV2Fuc-nLc4Cer <=> GDP + III3,IV2Fuc-nLc4Cer (R06095, EC 2.4.1.152, 2.4.1.65). Catalysed by galactoside 3(4)-fucosyltransferase 3: 104039042; 4-galactosyl-N-acetylglucosaminide 3-alpha-L-fucosyltransferase: FUT9 (104032905).
* Paragloboside <=> III3Fuc-nLc4Cer. GDP-L-fucose + Paragloboside <=> GDP + III3Fuc-nLc4Cer (R06025, EC 2.4.1.152, 2.4.1.65). Catalysed by galactoside 3(4)-fucosyltransferase 3: 104039042; 4-galactosyl-N-acetylglucosaminide 3-alpha-L-fucosyltransferase: FUT9.
* Paragloboside <=> IV4Gala-nLc4-Cer. UDP-D-galactose + Paragloboside <=> UDP + IV4Gala-nLc4-Cer (R11375, EC 2.4.1.228). Catalysed by lactosylceramide 4-alpha-galactosyltransferase: A4GALT, 104037741.
* Paragloboside <=> PX2. UDP-N-acetyl-D-galactosamine + Paragloboside <=> UDP + PX2 (R11378, EC 2.4.1.79). Catalysed by galactosylgalactosylglucosylceramide beta-D-acetylgalactosaminyltransferase: B3GALNT1.
* Dolichyl diphosphate <=> Dolichyl phosphate. Dolichyl diphosphate + H2O <=> Dolichyl phosphate + Orthophosphate (R01004, EC 3.6.1.43). Catalysed by dolichyldiphosphatase: DOLPP1 (104030579).
* Peptide <=> L-Proline. Peptide + H2O <=> L-Proline + Peptide (R00135, EC 3.4.11.5). Catalysed by cytosol aminopeptidase: LAP3.
* Pyridoxal <=> Pyridoxal phosphate. Pyridoxal phosphate + H2O <=> Pyridoxal + Orthophosphate (R00173, EC 3.1.3.74). Catalysed by pyridoxal phosphate phosphatase PHOSPHO2: PHOSPHO2.
* P1,P3-Bis(5'-adenosyl) triphosphate <=> ADP. P1,P3-Bis(5'-adenosyl) triphosphate + H2O <=> ADP + AMP (R00187, EC 3.6.1.29). Catalysed by bis(5'-adenosyl)-triphosphatase: FHIT (104035577); ectonucleotide pyrophosphatase/phosphodiesterase family member 4: ENPP4 (104038699).
* L-Asparagine <=> L-Aspartate. L-Asparagine + H2O <=> L-Aspartate + Ammonia (R00485, EC 3.5.1.1). Catalysed by L-asparaginase / beta-aspartyl-peptidase: ASRGL1 (104036180).
* L-Asparagine <=> L-Aspartate. ATP + L-Aspartate + L-Glutamine + H2O <=> AMP + Diphosphate + L-Asparagine + L-Glutamate (R00578, EC 6.3.5.4). Catalysed by asparagine synthase (glutamine-hydrolysing): ASNS (104036317).
* ITP <=> IDP. ITP + H2O <=> IDP + Orthophosphate (R00719, EC 3.6.1.5). Catalysed by apyrase: 104033773, ENTPD1, ENTPD3, ENTPD8.
* IDP <=> IMP. IDP + H2O <=> IMP + Orthophosphate (R00961, EC 3.6.1.5, 3.6.1.6). Catalysed by apyrase: 104033773, ENTPD1, ENTPD3, ENTPD8; ectonucleoside triphosphate diphosphohydrolase 5/6: ENTPD6, ENTPD5; soluble calcium-activated nucleotidase 1: CANT1; ectonucleoside triphosphate diphosphohydrolase 4: ENTPD4.
* ITP <=> IMP. ITP + H2O <=> IMP + Diphosphate (R00720, EC 3.6.1.66). Catalysed by XTP/dITP diphosphohydrolase: ITPA.
* ITP <=> IDP. ATP + IDP <=> ADP + ITP (R00722, EC 2.7.4.6). Catalysed by nucleoside-diphosphate kinase: 104024301, 104025919, NME6, 104033984, NME7; adenylate/nucleoside-diphosphate kinase: AK9.
* Ethanol <=> Acetaldehyde. Ethanol + NADP+ <=> Acetaldehyde + NADPH + H+ (R00746, EC 1.1.1.2). Catalysed by alcohol dehydrogenase (NADP+): AKR1A1.
* Ethanol <=> Acetaldehyde. Ethanol + NAD+ <=> Acetaldehyde + NADH + H+ (R00754, EC 1.1.1.1). Catalysed by S-(hydroxymethyl)glutathione dehydrogenase / alcohol dehydrogenase: 104030471; alcohol dehydrogenase 1/7: 104024090, 104025147.
* D-Sorbitol <=> D-Fructose. D-Sorbitol + NAD+ <=> D-Fructose + NADH + H+ (R00875, EC 1.1.1.14). Catalysed by L-iditol 2-dehydrogenase: SORD.
* P1,P4-Bis(5'-uridyl) tetraphosphate <=> UTP. P1,P4-Bis(5'-uridyl) tetraphosphate + H2O <=> UTP + UMP (R00969, EC 3.6.1.17). Catalysed by bis(5'-nucleosidyl)-tetraphosphatase: NUDT2.
* Dolichyl phosphate D-mannose <=> GDP-mannose + Dolichyl phosphate. GDP-mannose + Dolichyl phosphate <=> GDP + Dolichyl phosphate D-mannose (R01009, EC 2.4.1.83). Catalysed by dolichol-phosphate mannosyltransferase: DPM1 (104036600); dolichol phosphate-mannose biosynthesis regulatory protein: DPM2.
* D-Ribose <=> D-Ribose 5-phosphate. ATP + D-Ribose <=> ADP + D-Ribose 5-phosphate (R01051, EC 2.7.1.15). Catalysed by ribokinase: RBKS (104028449).
* ADP-ribose <=> D-Ribose 5-phosphate. ADP-ribose + H2O <=> AMP + D-Ribose 5-phosphate (R01054, EC 3.6.1.13, 3.6.1.53). Catalysed by manganese-dependent ADP-ribose/CDP-alcohol diphosphatase: ADPRM (104036996); ADP-ribose diphosphatase / 8-oxo-dGDP phosphatase / ADP-D-ribose pyrophosphorylase: NUDT5 (104035604); ADP-ribose diphosphatase: NUDT9 (104024942).
* Histamine <=> L-Histidine. L-Histidine <=> Histamine + CO2 (R01167, EC 4.1.1.22). Catalysed by histidine decarboxylase: HDC (104034099).
* P1,P4-Bis(5'-guanosyl) tetraphosphate <=> GTP. P1,P4-Bis(5'-guanosyl) tetraphosphate + H2O <=> GTP + GMP (R01232, EC 3.6.1.17). Catalysed by bis(5'-nucleosidyl)-tetraphosphatase: NUDT2.
* 2-Oxosuccinamate <=> Oxaloacetate. 2-Oxosuccinamate + H2O <=> Oxaloacetate + Ammonia (R00348, EC 3.5.1.3). Catalysed by omega-amidase: NIT2.

Name of this pathway: Metabolic pathways - Pelecanus crispus (Dalmatian pelican)
KEGG pathway pcri01100
